# Cardiolipin Biosynthesis CL(18:1(9Z)/16:1(9Z)/18:2(9Z,12Z)/20:5(5Z,8Z,11Z,14Z,17Z)) (SMP0652181)

Organism: Rattus norvegicus
Category: Metabolite Pathway / Metabolic

## Summary
Cardiolipin (CL) is an important component of the inner mitochondrial membrane where it constitutes about 20% of the total lipid composition. It is essential for the optimal function of numerous enzymes that are involved in mitochondrial energy metabolism (Wikipedia). Cardiolipin biosynthesis occurs mainly in the mitochondria, but there also exists an alternative synthesis route for CDP-diacylglycerol that takes place in the endoplasmic reticulum. This second route may supplement this pathway. All membrane-localized enzymes are coloured dark green in the image. First, dihydroxyacetone phosphate (or glycerone phosphate) from glycolysis is used by the cytosolic enzyme glycerol-3-phosphate dehydrogenase [NAD(+)] to synthesize sn-glycerol 3-phosphate. Second, the mitochondrial outer membrane enzyme glycerol-3-phosphate acyltransferase esterifies an acyl-group to the sn-1 position of sn-glycerol 3-phosphate to form 1-acyl-sn-glycerol 3-phosphate (lysophosphatidic acid or LPA). Third, the enzyme 1-acyl-sn-glycerol-3-phosphate acyltransferase converts LPA into phosphatidic acid (PA or 1,2-diacyl-sn-glycerol 3-phosphate) by esterifying an acyl-group to the sn-2 position of the glycerol backbone. PA is then transferred to the inner mitochondrial membrane to continue cardiolipin synthesis. Fourth, magnesium-dependent phosphatidate cytidylyltransferase catalyzes the conversion of PA into CDP-diacylglycerol. Fifth, CDP-diacylglycerol--glycerol-3-phosphate 3-phosphatidyltransferase synthesizes phosphatidylglycerophosphate (PGP). Sixth, phosphatidylglycerophosphatase and protein-tyrosine phosphatase dephosphorylates PGP to form phosphatidylglycerol (PG). Last, cardiolipin synthase catalyzes the synthesis of cardiolipin by transferring a phosphatidyl group from a second CDP-diacylglycerol to PG. It requires a divalent metal cation cofactor.

## References
PMID 15057822, PMID 22673903, PMID 15489334, PMID 15632090